utex1 (iGEM-IISERP/Dry-Lab-2021): Riboflavin metabolism
Organism: an organism or community that the file does not name
10 reactions and 7 genes.
The model file names no subsystems; reactions are grouped by the subsystem or pathway that their identifiers have in BiGG, VMH, KEGG or MetaCyc, so a group may be only a fragment of its pathway.

reaction | equation | compartment | EC | gene rule | PMID
GTP 7,8-8,9-dihydrolase (pyrophosphate-forming) | 3 H2O + GTP => H+ + PPi + Formate + 2,5-Diamino-6-(5'-phosphoribosylamino)-4-pyrimidineone | cytoplasm | 3.5.4.25 | M744_09430 | -
2,5-Diamino-6-hydroxy-4-(5-phosphoribosylamino)-pyrimidine | H+ + H2O + 2,5-Diamino-6-(5'-phosphoribosylamino)-4-pyrimidineone => NH3 + 5-Amino-6--5-phosphoribosylaminouracil | cytoplasm | 3.5.4.26 | M744_02040 and M744_10720 | -
5-amino-6-(5-phosphoribitylamino)uracil:NADP+ 1'-oxidoreductase | H+ + NADPH + 5-Amino-6--5-phosphoribosylaminouracil => NADP + 5-Amino-6--5-phosphoribitylaminouracil | cytoplasm | 1.1.1.193 | M744_02040 | -
pyrimidine phosphatase | H2O + 5-Amino-6--5-phosphoribitylaminouracil => Phosphate + H+ + 4--1-D-Ribitylamino-5-aminouracil | cytoplasm | 3.1.3.- | - | -
6,7-Dimethyl-8-(1-D-ribityl)lumazine:6,7-dimethyl-8-(1-D-ribityl) | 4--1-D-Ribitylamino-5-aminouracil + 3-4-dihydroxy-2-butanone4-phosphate => Phosphate + H+ + 2 H2O + 6-7-Dimethyl-8--1-D-ribityllumazine | cytoplasm | 2.5.1.- | M744_09195 and M744_05115 | -
6,7-Dimethyl-8-(1-D-ribityl)lumazine:6,7-dimethyl-8-(1-D-ribityl) | 2 6-7-Dimethyl-8--1-D-ribityllumazine => Riboflavin + 4--1-D-Ribitylamino-5-aminouracil | cytoplasm | 2.5.1.9 | M744_09195 and M744_05115 | -
ATP:riboflavin 5'-phosphotransferase | ATP + Riboflavin => ADP + FMN | cytoplasm | 2.7.1.26 | M744_00500 | -
ATP:FMN adenylyltransferase | ATP + FMN => PPi + FAD | cytoplasm | 2.7.7.2 | M744_00500 | -
Riboflavin-5-phosphate phosphohydrolase (acid optimum) | H2O + FMN => Phosphate + H+ + Riboflavin | cytoplasm | 3.1.3.2 | M744_06075 | -
3,4-Dihydroxy-2-butanone 4-phosphate synthase | D-Ribulose5-phosphate => H+ + Formate + 3-4-dihydroxy-2-butanone4-phosphate | cytoplasm | 4.1.99.12 | M744_09430 | -

Genes: M744_09195, M744_05115, M744_00500, M744_09430, M744_06075, M744_02040, M744_10720